Coxiella burnetii RSA 493 (ModelSEED/ProjectNotebooks), a genome-scale metabolic model of Coxiella burnetii RSA 493: subsystems with one or two reactions
The model file names no subsystems; reactions are grouped by the subsystem or pathway that their identifiers have in BiGG, VMH, KEGG or MetaCyc, so a group may be only a fragment of its pathway.

- NAD + ACTN + CoA <-> NADH + H+ + Acetyl-CoA + Acetaldehyde in the cytosol. Acetoin dehydrogenase (EC 2.3.1.190), encoded by peg_660 or peg_666 or peg_667.
Subsystem: acetoin degradation

- Pyruvate + L-Aspartate4-semialdehyde -> H+ + Dihydrodipicolinate + 2 H2O in the cytosol. L-Aspartate-4-semialdehyde hydro-lyase (adding pyruvate and (EC 4.2.1.52), encoded by peg_1161.
Subsystem: L-lysine biosynthesis I

- UDP-N-acetylglucosamine + Undecaprenylphosphate <-> Undecaprenyl diphospho N-acetyl-glucosamine + UMP in the cytosol. UDP-N-acetylglucosamine:undecaprenylphosphate N-acetylglucosamine -1-phosphate transferase (EC 2.7.8.33), encoded by peg_509.
Subsystem: enterobacterial common antigen biosynthesis

- D-fructose-1-phosphate <-> D-Glyceraldehyde + Glycerone-phosphate in the cytosol. D-Fructose 1-phosphate D-glyceraldehyde-3-phosphate-lyase (EC 4.1.2.13), encoded by peg_1702.
- D-mannose-6-phosphate <-> D-Mannose1-phosphate in the cytosol. D-Mannose 6-phosphate 1,6-phosphomutase (EC 5.4.2.8), encoded by peg_281.
Subsystem: Fructose and mannose metabolism

- D-fructose-6-phosphate + Glyceraldehyde3-phosphate <-> D-Xylulose5-phosphate + D-Erythrose4-phosphate in the cytosol. D-Fructose 6-phosphate:D-glyceraldehyde-3-phosphate glycolaldehyde (EC 2.2.1.1), encoded by peg_1708.
- Sedoheptulose 1,7-bisphosphate <-> D-Erythrose4-phosphate + Glycerone-phosphate in the cytosol. Sedoheptulose 1,7-bisphosphate D-glyceraldehyde-3-phosphate-lyase (EC 4.1.2.-, 4.1.2.13), encoded by peg_1702.
Subsystem: Carbon fixation in photosynthetic organisms

- 2-Aminoadipate 6-semialdehyde -> H+ + delta1-Piperideine-6-L-carboxylate + H2O in the cytosol. 2-Aminoadipate 6-semialdehyde (EC 1.4.1.18), spontaneous (no gene).
Subsystem: Tropane, piperidine and pyridine alkaloid biosynthesis

- Isopentenyldiphosphate + Farnesyldiphosphate -> trans,trans,cis-Geranylgeranyl diphosphate + PPi in the cytosol. Farnesyl diphosphate:Isopentenyl diphosphate farnesyl transferase (EC 2.5.1.-), encoded by peg_1315.
Subsystem: rubber biosynthesis

- HMG-CoA <-> Acetyl-CoA + Acetoacetate in the cytosol. (S)-3-Hydroxy-3-methylglutaryl-CoA acetoacetate-lyase (EC 4.1.3.4), encoded by peg_2067 or peg_496.
Subsystem: Synthesis and degradation of ketone bodies

- H+ + ATP + CoA + Acetoacetate -> Acetoacetyl-CoA + AMP + PPi in the cytosol. Acetoacetate:CoA ligase (AMP-forming) (EC 6.2.1.16), encoded by peg_732.
Subsystem: Butanoate metabolism

- H+ + L-Tyrosine -> Tyramine + CO2 in the cytosol. L-Tyrosine carboxy-lyase (EC 4.1.1.25, 4.1.1.28), encoded by peg_2147.
Subsystem: Tyrosine metabolism

- Cys-Gly + H2O <-> Glycine + L-Cysteine in the cytosol. membrane alanyl aminopeptidase (EC 3.4.11.1, 3.4.11.2, 3.4.11.23), encoded by peg_1321 or peg_324 or peg_546.
- Glycine + gamma-Glutamylcysteine + ATP -> H+ + ADP + GSH + Phosphate in the cytosol. gamma-L-Glutamyl-L-cysteine:glycine ligase (ADP-forming) (EC 6.3.2.3), encoded by peg_1796.
Subsystem: Glutathione metabolism

- H+ + 2-isopropyl-3-oxosuccinate -> 4MOP + CO2 in the cytosol. 2-Oxo-4-methyl-3-carboxypentanoate decarboxylation, spontaneous (no gene).
- NAD + L-Isoleucine + H2O <-> NADH + H+ + 3MOP + NH3 in the cytosol. L-Isoleucine:NAD+ oxidoreductase(deaminating) (EC 1.4.1.9), encoded by peg_615.
Subsystem: Valine, leucine and isoleucine biosynthesis

- H+ + H2CO3 <-> H2O + CO2 in the cytosol. Carbonic acid hydro-lyase (EC 4.2.1.1), encoded by peg_133.
- 2 H+ + Carbamate <-> NH3 + CO2 in the cytosol. carbamate hydro-lyase (EC 3.5.1.110, 4.2.1.104), spontaneous (no gene).
Subsystem: Nitrogen metabolism

- ATP + D-Tagatose 6-phosphate <-> ADP + D-Tagatose 1,6-biphosphate in the cytosol. ATP:D-tagatose-6-phosphate 1-phosphotransferase (EC 2.7.1.11, 2.7.1.144, 2.7.1.56), encoded by peg_1210 or peg_327.
- UDP-glucose <-> UDP-galactose in the cytosol. UDPglucose 4-epimerase (EC 5.1.3.2), encoded by peg_650 or peg_793 or peg_651 or peg_1760.
Subsystem: Galactose metabolism

- ADP-L-glycero-D-manno-heptose + kdo2-lipid a <-> heptosyl-kdo2-lipidA + ADP in the cytosol. heptosyltransferase I (LPS core synthesis) (EC 2.4.-.-), encoded by INITIAL.
- ADP-L-glycero-D-manno-heptose + heptosyl-kdo2-lipidA <-> heptosyl-heptosyl-kdo2-lipidA + ADP in the cytosol. heptosyltransferase II (LPS core synthesis) (EC 2.-.-.-), encoded by peg_1587 or peg_1923.
Subsystem: Lipid A-core biosynthesis (E. coli K-12)

- H2O + L-histidinol-phosphate -> H+ + L-Histidinol + Phosphate in the cytosol. L-Histidinol-phosphate phosphohydrolase (EC 3.1.3.15), encoded by peg_1915.
Subsystem: Histidine metabolism

- Formate + ATP + GAR -> H+ + N-Formyl-GAR + ADP + Phosphate in the cytosol. glycinamide ribonucleotide transformylase (EC 2.1.2.-), encoded by GAP.
Subsystem: superpathway of purine nucleotides de novo biosynthesis II

- Isopentenyldiphosphate + Geranylgeranyl diphosphate -> pendp + PPi in the cytosol. GGTT (EC 2.5.1.81), encoded by peg_365 or peg_1193.
Subsystem: ophiobolin F biosynthesis

- Glycerol-3-phosphate + Ubiquinone-8 -> Ubiquinol-8 + Glycerone-phosphate in the cytosol. glycerol-3-phosphate dehydrogenase (ubiquinone-8) (EC 1.1.5.3, 1.1.99.5), encoded by peg_888.
- 2-Demethylmenaquinone 8 + Glycerol-3-phosphate -> 2-Demethylmenaquinol 8 + Glycerone-phosphate in the cytosol. glycerol-3-phosphate dehydrogenase (demethylmenaquinone-8) (EC 1.1.5.3, 1.1.99.5), encoded by peg_888.
Subsystem: glycerol-3-phosphate to cytochrome bo oxidase electron transfer

- Ubiquinone-8 + S-Dihydroorotate -> Orotate + Ubiquinol-8 in the cytosol. dihydoorotic acid dehydrogenase (quinone8) (EC 1.3.3.1, 1.3.5.2), encoded by peg_923.
Subsystem: superpathway of histidine, purine, and pyrimidine biosynthesis

- H+ + 1-4-Dihydroxy-2-naphthoate + Farnesylfarnesylgeraniol -> 2-Demethylmenaquinol 8 + PPi + CO2 in the cytosol. 1,4-dihydroxy-2-naphthoate octaprenyltransferase (EC 2.5.1.74), encoded by INITIAL.
- H2O + GTP -> H+ + 7,8-Dihydroneopterin 3'-triphosphate + Formate in the cytosol. GTP 7,8-8,9-dihydrolase (EC 3.5.4.16), encoded by peg_759.
Subsystem: superpathway of chorismate metabolism

- L-Alanine <-> D-Alanine in the cytosol. L-Alanine racemase (EC 5.1.1.1), encoded by peg_832.
- 2 D-Alanine + ATP -> H+ + ADP + Ala-Ala + Phosphate in the cytosol. D-AlanineD-Alanine ligase (ADP-forming) (EC 6.3.2.4), encoded by peg_1271.
Subsystem: D-Alanine metabolism

- ATP + Glycerol <-> Glycerol-3-phosphate + ADP in the cytosol. ATP:glycerol 3-phosphotransferase (EC 2.7.1.30), encoded by peg_889.
Subsystem: Glycerolipid metabolism

- NADH + H+ + (2E)-Hexenoyl-CoA -> NAD + Hexanoyl-CoA in the cytosol. acyl-CoA dehydrogenase (hexanoyl-CoA) (EC 1.3.1.44), encoded by peg_547 or peg_2084.
Subsystem: pyruvate fermentation to hexanol (engineered)

- Succinate + Ubiquinone-8 <-> Fumarate + Ubiquinol-8 in the cytosol. succinate dehydrogenase (irreversible) (EC 1.3.5.1, 1.3.99.1), encoded by peg_1330 and peg_1332 and peg_1331 and peg_1329.
Subsystem: aerobic respiration I (cytochrome c)

- 2 O2- -> O2 + H2O2 in the cytosol. Superoxide:superoxide oxidoreductase (EC 1.15.1.1), encoded by peg_1633.
Subsystem: superoxide radicals degradation

- H+ + ocdca + ATP + CoA -> strcoa + AMP + PPi in the cytosol. fatty-acid--CoA ligase (octadecanoate) (EC 6.2.1.3), encoded by peg_310 or peg_1647.
- Myristic acid + H+ + ATP + CoA -> Myristoyl-CoA + AMP + PPi in the cytosol. fatty-acid--CoA ligase (tetradecanoate) (EC 6.2.1.3), encoded by peg_310 or peg_1647.
Subsystem: long-chain fatty acid activation

- Glycerol-3-phosphate + strcoa -> 1-octadecanoyl-sn-glycerol 3-phosphate + CoA in the cytosol. stearoyl-glycerol-3-phosphate O-acyltransferase (EC 2.3.1.15), encoded by peg_470 and peg_1178.
Subsystem: superpathway of phospholipid biosynthesis I (bacteria)

- Inositol 1-phosphate + H2O -> H+ + L-Inositol + Phosphate in the cytosol. myo-Inositol 1-phosphate phosphahydrolase (EC 3.1.3.25), encoded by peg_1076.
- H2O + Inositol 4-phosphate -> H+ + L-Inositol + Phosphate in the cytosol. myo-Inositol 4-phosphate phosphahydrolase (EC 3.1.3.25), encoded by peg_1076.
Subsystem: Inositol phosphate metabolism

- D-Arabinose5-phosphate <-> D-Ribulose5-phosphate in the cytosol. D-Arabinose-5-phosphate ketol-isomerase (EC 5.3.1.13), encoded by peg_720.
Subsystem: superpathway of (Kdo)2-lipid A biosynthesis

- Succinate + FAD <-> Fumarate + FADH2 in the cytosol. Succinate:(acceptor) oxidoreductase (EC 1.3.99.1), encoded by peg_1330 and peg_1332 and peg_1331 and peg_1329.
Subsystem: Carbon fixation pathways in prokaryotes

- Sedoheptulose7-phosphate + ATP <-> ADP + Sedoheptulose 1,7-bisphosphate in the cytosol. ATP:Sedoheptulose 7-phosphate 1-phosphotransferase (EC 2.7.1.11), encoded by peg_1210 or peg_327.
Subsystem: sedoheptulose bisphosphate bypass

- 4 H+ [extracellular space] + ADP [cytosol] + Phosphate [cytosol] <-> 3 H+ [cytosol] + H2O [cytosol] + ATP [cytosol]. ATP synthase (four protons for one ATP) (EC 3.6.3.14, 7.1.2.2), encoded by peg_1862 and peg_1861 and peg_1860 and peg_1866 and peg_1865 and peg_1864 and peg_1863 and peg_1859 and peg_1858.
Subsystem: ATP biosynthesis

- H2O + PPi -> 2 H+ + 2 Phosphate in the cytosol. Pyrophosphate phosphohydrolase (EC 3.6.1.1), encoded by peg_602.
Subsystem: (aminomethyl)phosphonate degradation

- H+ + L-Tryptophan -> Tryptamine + CO2 in the cytosol. L-Tryptophan decarboxy-lyase (EC 4.1.1.105, 4.1.1.28), encoded by peg_2147.
Subsystem: Tryptophan metabolism

- TRHL + H2O <-> 2 D-Glucose in the cytosol. alpha,alpha-Trehalose glucohydrolase (EC 3.2.1.28), encoded by peg_1279.
Subsystem: Starch and sucrose metabolism

- H+ + L-2-Amino-acetoacetate -> Aminoacetone + CO2 in the cytosol. L-2-amino-3-oxobutanoate decarboxylation (spontaneous), spontaneous (no gene).
Subsystem: aminopropanol phosphate biosynthesis II

- H+ [extracellular space] + D-Glucose [extracellular space] <-> H+ [cytosol] + D-Glucose [cytosol]. D-glucose transport in via proton symport, encoded by peg_253.
Subsystem: 1,3-propanediol biosynthesis (engineered)